AGORA2 Escherichia coli TW00353: Histidine metabolism
Organism: Escherichia coli TW00353
12 reactions and 10 genes.

1. ATP phosphoribosyltransferase (ATPPRT), EC 2.4.2.17
   ATP + 5-Phospho-alpha-D-ribose 1-diphosphate => Diphosphate + 1-(5-Phosphoribosyl)-ATP  (cytosol)
   Genes: 1005564.3.2386_1.peg
   MetaNetX MNXR68424

2. phosphoribosyl-ATP pyrophosphatase (PRATPP), EC 3.6.1.31
   Water + 1-(5-Phosphoribosyl)-ATP => proton + Diphosphate + 1-(5-Phosphoribosyl)-AMP  (cytosol)
   Genes: 1005564.3.2393_5_4.peg
   MetaNetX MNXR4426

3. phosphoribosyl-AMP cyclohydrolase (PRAMPC), EC 3.5.4.19
   Water + 1-(5-Phosphoribosyl)-AMP => 1-(5-Phosphoribosyl)-5-[(5-phosphoribosylamino)methylideneamino]imidazole-4-carboxamide  (cytosol)
   Genes: 1005564.3.2393_5_4.peg
   MetaNetX MNXR4424

4. 1-(5-phosphoribosyl)-5-[(5-phosphoribosylamino)methylideneamino)imidazole-4-carboxamide isomerase (PRMICI), EC 5.3.1.16
   1-(5-Phosphoribosyl)-5-[(5-phosphoribosylamino)methylideneamino]imidazole-4-carboxamide <=> 5-[(5-phospho-1-deoxyribulos-1-ylamino)methylideneamino]-1-(5-phosphoribosyl)imidazole-4-carboxamide  (cytosol)
   Genes: 1005564.3.2391_6.peg
   MetaNetX MNXR4439

5. Imidazole-glycerol-3-phosphate synthase (IG3PS), EC 2.4.2.-
   L-glutamine + 5-[(5-phospho-1-deoxyribulos-1-ylamino)methylideneamino]-1-(5-phosphoribosyl)imidazole-4-carboxamide => 5-Amino-1-(5-Phospho-D-ribosyl)imidazole-4-carboxamide + D-erythro-1-(Imidazol-4-yl)glycerol 3-phosphate + L-glutamate + proton  (cytosol)
   Genes: 1005564.3.2390_7.peg
   MetaNetX MNXR31741

6. imidazoleglycerol-phosphate dehydratase (IGPDH), EC 4.2.1.19
   D-erythro-1-(Imidazol-4-yl)glycerol 3-phosphate => Water + 3-(Imidazol-4-yl)-2-oxopropyl phosphate  (cytosol)
   Genes: 1005564.3.2389_11_8.peg
   MetaNetX MNXR3090

7. Histidinol-phosphate aminotransferase (EC 2.6.1.9) (HSTPTr)
   2-Oxoglutarate + L-Histidinol phosphate <=> L-glutamate + 3-(Imidazol-4-yl)-2-oxopropyl phosphate  (cytosol)
   Genes: 1005564.3.2388_9.peg
   MetaNetX MNXR31722

8. histidinol-phosphatase (HISTP), EC 3.1.3.15
   Water + L-Histidinol phosphate => L-Histidinol + hydrogenphosphate  (cytosol)
   Genes: 1005564.3.2389_11_8.peg
   MetaNetX MNXR2969

9. histidinol dehydrogenase (HISTD), EC 1.1.1.23
   Water + L-Histidinol + 2 Nicotinamide adenine dinucleotide => 3 proton + L-histidine + 2 Nicotinamide adenine dinucleotide - reduced  (cytosol)
   Genes: 1005564.3.2387_15.peg
   MetaNetX MNXR2968

10. L-histidinol:NAD+ oxidoreductase (HISTDOX)
   L-Histidinol + Nicotinamide adenine dinucleotide <=> proton + L-Histidinal + Nicotinamide adenine dinucleotide - reduced  (cytosol)
   Genes: BD92_RS12285
   MetaNetX MNXR58251

11. L-histidinal:NAD+ oxidoreductase (HISTLOX)
   Water + L-Histidinal + Nicotinamide adenine dinucleotide => 2 proton + L-histidine + Nicotinamide adenine dinucleotide - reduced  (cytosol)
   Genes: BD92_RS12285
   MetaNetX MNXR59227

12. iad[c] amidohydrolase (INHINDH), EC 3.5.1.4
   Water + Indole-3-acetamide => indole-3-acetate + Ammonium  (cytosol)
   Genes: BD92_RS21195 or BD92_RS28770
   MetaNetX MNXR81679